# Cardiolipin Biosynthesis CL(11:0/11:0/12:0/24:0) (SMP0606103)

Organism: Rattus norvegicus
Category: Metabolite Pathway / Metabolic
Propagated by homology from SMP0182464

## Description
Cardiolipin (CL) is an important component of the inner mitochondrial membrane where it constitutes about 20% of the total lipid composition. It is essential for the optimal function of numerous enzymes that are involved in mitochondrial energy metabolism (Wikipedia). Cardiolipin biosynthesis occurs mainly in the mitochondria, but there also exists an alternative synthesis route for CDP-diacylglycerol that takes place in the endoplasmic reticulum. This second route may supplement this pathway. All membrane-localized enzymes are coloured dark green in the image. First, dihydroxyacetone phosphate (or glycerone phosphate) from glycolysis is used by the cytosolic enzyme glycerol-3-phosphate dehydrogenase [NAD(+)] to synthesize sn-glycerol 3-phosphate. Second, the mitochondrial outer membrane enzyme glycerol-3-phosphate acyltransferase esterifies an acyl-group to the sn-1 position of sn-glycerol 3-phosphate to form 1-acyl-sn-glycerol 3-phosphate (lysophosphatidic acid or LPA). Third, the enzyme 1-acyl-sn-glycerol-3-phosphate acyltransferase converts LPA into phosphatidic acid (PA or 1,2-diacyl-sn-glycerol 3-phosphate) by esterifying an acyl-group to the sn-2 position of the glycerol backbone. PA is then transferred to the inner mitochondrial membrane to continue cardiolipin synthesis. Fourth, magnesium-dependent phosphatidate cytidylyltransferase catalyzes the conversion of PA into CDP-diacylglycerol. Fifth, CDP-diacylglycerol--glycerol-3-phosphate 3-phosphatidyltransferase synthesizes phosphatidylglycerophosphate (PGP). Sixth, phosphatidylglycerophosphatase and protein-tyrosine phosphatase dephosphorylates PGP to form phosphatidylglycerol (PG). Last, cardiolipin synthase catalyzes the synthesis of cardiolipin by transferring a phosphatidyl group from a second CDP-diacylglycerol to PG. It requires a divalent metal cation cofactor.

## References
PMID 15057822, PMID 22673903, PMID 15489334, PMID 15632090